Organism: Rattus norvegicus
Category: Metabolite Pathway / Metabolic

Summary:
A triglyceride (TG, triacylglycerol, TAG, or triacylglyceride) is an ester derived from glycerol and three fatty acids. Triglycerides are the main constituents of body fat in humans and other animals, as well as vegetable fat. They are also present in the blood to enable the bidirectional transference of adipose fat and blood glucose from the liver, and are a major component of human skin oils (Wikipedia). De novo biosynthesis of triglycerides is also known as the phosphatidic acid pathway, and it is mainly associated with the liver and adipose tissue. All membrane-localized enzymes are coloured dark green in the image. First, dihydroxyacetone phosphate (or glycerone phosphate) from glycolysis is used by the cytosolic enzyme glycerol-3-phosphate dehydrogenase [NAD(+)] to synthesize sn-glycerol 3-phosphate. Second, the mitochondrial outer membrane enzyme glycerol-3-phosphate acyltransferase esterifies an acyl-group to the sn-1 position of sn-glycerol 3-phosphate to form 1-acyl-sn-glycerol 3-phosphate (lysophosphatidic acid or LPA). The next three steps are localized to the endoplasmic reticulum membrane. The enzyme 1-acyl-sn-glycerol-3-phosphate acyltransferase converts LPA into phosphatidic acid (1,2-diacyl-sn-glycerol 3-phosphate) by esterifying an acyl-group to the sn-2 position of the glycerol backbone. Next, magnesium-dependent phosphatidate phosphatase catalyzes the conversion of phosphatidic acid into diacylglycerol. Last, the enzyme diacylglycerol O-acyltransferase synthesizes triacylglycerol from diacylglycerol and a fatty acyl-CoA.

Proteins:
Glycerol-3-phosphate dehydrogenase [NAD(+)] (Gpd1l, D3ZAP9); Glycerol-3-phosphate acyltransferase 2, mitochondrial (Gpat2, D3ZI76); 1-acylglycerol-3-phosphate O-acyltransferase 1; Lipin 2; Diacylglycerol O-acyltransferase 1 (Dgat1, Q9ERM3)

Metabolites:
Coenzyme A; DG(10:0/16:0/0:0); Decanoyl-CoA; Dihydroxyacetone phosphate; Glycerol 3-phosphate; Hydrogen Ion; Isododecanoyl-CoA; LPA(10:0/0:0); NAD; NADH; PA(10:0/16:0); Palmityl-CoA; Phosphate; TG(10:0/16:0/i-12:0); Water

Reactions:
1. NADH + Dihydroxyacetone phosphate + Hydrogen Ion => NAD + Glycerol 3-phosphate; catalyst: Glycerol-3-phosphate dehydrogenase [NAD(+)], cytoplasmic (Gpd1l)
2. Decanoyl-CoA + Glycerol 3-phosphate => Coenzyme A + LPA(10:0/0:0); catalyst: Glycerol-3-phosphate acyltransferase 2, mitochondrial (Gpat2)
3. Transport: LPA(10:0/0:0) [Mitochondrial Outer Membrane] => LPA(10:0/0:0) [Endoplasmic Reticulum Membrane]
4. Palmityl-CoA + LPA(10:0/0:0) => Coenzyme A + PA(10:0/16:0); catalyst: 1-acylglycerol-3-phosphate O-acyltransferase 1
5. Water + PA(10:0/16:0) => DG(10:0/16:0/0:0) + Phosphate; catalyst: Lipin 2
6. DG(10:0/16:0/0:0) + Isododecanoyl-CoA => Coenzyme A + TG(10:0/16:0/i-12:0); catalyst: Diacylglycerol O-acyltransferase (Dgat1)

Linked pathways:
Glycolysis via Dihydroxyacetone phosphate

References:
PMID 15057822, PMID 22673903

Pathway: De Novo Triacylglycerol Biosynthesis TG(10:0/16:0/i-12:0) (SMP0104934, PW105975)